Roseibium_suaedae (AuReMe/HoloInteract): glycolysis I (from glucose 6-phosphate)
Organism: Roseibium suaedae
10 reactions and 9 genes.

1. phosphopyruvate hydratase
   2-phospho-D-glycerate <=> phosphoenolpyruvate + H2O  (cytosol)
   Genes: BUA94_RS14035

2. pyruvate kinase
   H+ + phosphoenolpyruvate + ADP => pyruvate + ATP  (cytosol)
   Genes: BUA94_RS13200

3. phosphoglycerate mutase
   2-phospho-D-glycerate <=> 3-phospho-D-glycerate  (cytosol)
   Genes: BUA94_RS00670

4. phosphoglycerate kinase
   3-phospho-D-glycerate + ATP <=> 3-phospho-D-glyceroyl phosphate + ADP  (cytosol)
   Genes: BUA94_RS13025

5. type I glyceraldehyde-3-phosphate dehydrogenase
   D-glyceraldehyde 3-phosphate + phosphate + NAD+ <=> H+ + 3-phospho-D-glyceroyl phosphate + NADH  (cytosol)
   Genes: BUA94_RS13015

6. 2,3-bisphosphoglycerate-dependent phosphoglycerate mutase
   2-phospho-D-glycerate <=> 3-phospho-D-glycerate  (cytosol)
   Genes: BUA94_RS00670

7. fructose-bisphosphate aldolase class II
   β-D-fructofuranose 1,6-bisphosphate <=> D-glyceraldehyde 3-phosphate + glycerone phosphate  (cytosol)
   Genes: BUA94_RS13030

8. triose-phosphate isomerase
   D-glyceraldehyde 3-phosphate <=> glycerone phosphate  (cytosol)
   Genes: BUA94_RS14995

9. class II fructose-bisphosphatase
   β-D-fructofuranose 1,6-bisphosphate + H2O => β-D-fructofuranose 6-phosphate + phosphate  (cytosol)
   Genes: BUA94_RS07055

10. glucose-6-phosphate isomerase
   α-D-glucose 6-phosphate <=> β-D-fructofuranose 6-phosphate  (cytosol)
   Genes: BUA94_RS09945